Cardiolipin Biosynthesis CL(i-12:0/i-12:0/i-14:0/i-24:0) (SMP0051223, PW052131)

Organism: Homo sapiens
Category: Disease

Summary
Cardiolipin (CL) is an important component of the inner mitochondrial membrane where it constitutes about 20% of the total lipid composition. It is essential for the optimal function of numerous enzymes that are involved in mitochondrial energy metabolism. (Wikipedia) Cardiolipin biosynthesis occurs mainly in the mitochondria, but there also exists an alternative synthesis route for CDP-diacylglycerol that takes place in the endoplasmic reticulum. This second route may supplement this pathway. All membrane-localized enzymes are coloured dark green in the image. First, dihydroxyacetone phosphate (or glycerone phosphate) from glycolysis is used by the cytosolic enzyme glycerol-3-phosphate dehydrogenase [NAD(+)] to synthesize sn-glycerol 3-phosphate. Second, the mitochondrial outer membrane enzyme glycerol-3-phosphate acyltransferase esterifies an acyl-group to the sn-1 position of sn-glycerol 3-phosphate to form 1-acyl-sn-glycerol 3-phosphate (lysophosphatidic acid or LPA). Third, the enzyme 1-acyl-sn-glycerol-3-phosphate acyltransferase converts LPA into phosphatidic acid (PA or 1,2-diacyl-sn-glycerol 3-phosphate) by esterifying an acyl-group to the sn-2 position of the glycerol backbone. PA is then transferred to the inner mitochondrial membrane to continue cardiolipin synthesis. Fourth, magnesium-dependent phosphatidate cytidylyltransferase catalyzes the conversion of PA into CDP-diacylglycerol. Fifth, CDP-diacylglycerol--glycerol-3-phosphate 3-phosphatidyltransferase synthesizes phosphatidylglycerophosphate (PGP). Sixth, phosphatidylglycerophosphatase and protein-tyrosine phosphatase dephosphorylates PGP to form phosphatidylglycerol (PG). Last, cardiolipin synthase catalyzes the synthesis of cardiolipin by transferring a phosphatidyl group from a second CDP-diacylglycerol to PG. It requires a divalent metal cation cofactor. Newly synthesized cardiolipins undergo remodeling, a process carried out by the enzyme tafazzin. A mutated tafazzin gene disrupts this post-synthetic remodeling and causes Barth syndrome (BTHS), an X-linked human disease (PMID: 16973164). BTHS patients seem to lack acyl specificity and consequently, many potential cardiolipin species can exist (PMID: 16226238).

Reactions
1. NADH + Dihydroxyacetone phosphate + Hydrogen Ion => NAD + Glycerol 3-phosphate; enzyme: Glycerol-3-phosphate dehydrogenase [NAD(+)], cytoplasmic (GPD1)
2. Isododecanoyl-CoA + Glycerol 3-phosphate => Coenzyme A + LPA(i-12:0/0:0); enzyme: Glycerol-3-phosphate acyltransferase 1, mitochondrial (GPAM)
3. LPA(i-12:0/0:0) + Isododecanoyl-CoA => Coenzyme A + PA(i-12:0/i-12:0); enzyme: 1-acyl-sn-glycerol-3-phosphate acyltransferase epsilon (AGPAT5)
4. PA(i-12:0/i-12:0) + Cytidine triphosphate => Pyrophosphate + CDP-DG(i-12:0/i-12:0); enzyme: Phosphatidate cytidylyltransferase 2 (CDS2); EC 2.7.7.41
5. CDP-DG(i-12:0/i-12:0) + Glycerol 3-phosphate => Cytidine monophosphate + PGP(i-12:0/i-12:0); enzyme: CDP-diacylglycerol--glycerol-3-phosphate 3-phosphatidyltransferase, mitochondrial (PGS1); EC 2.7.8.5
6. Water + PGP(i-12:0/i-12:0) => PG(i-12:0/i-12:0) + Phosphate; enzyme: Phosphatidylglycerophosphatase and protein-tyrosine phosphatase 1 (PTPMT1)
7. PG(i-12:0/i-12:0) + CDP-DG(i-14:0/i-24:0) => Cytidine monophosphate + CL(i-12:0/i-12:0/i-14:0/i-24:0); enzyme: Cardiolipin synthase (CRLS1)

Linked pathways
Glycolysis via Dihydroxyacetone phosphate

Proteins
Phosphatidate cytidylyltransferase 2 (CDS2, O95674); Cardiolipin synthase (CRLS1, Q9UJA2); CDP-diacylglycerol--glycerol-3-phosphate 3-phosphatidyltransferase, mitochondrial (PGS1, Q32NB8); Glycerol-3-phosphate acyltransferase 1, mitochondrial (GPAM, Q9HCL2); Glycerol-3-phosphate dehydrogenase [NAD(+)], cytoplasmic (GPD1, P21695); Phosphatidylglycerophosphatase and protein-tyrosine phosphatase 1 (PTPMT1, Q8WUK0); 1-acyl-sn-glycerol-3-phosphate acyltransferase epsilon (AGPAT5, Q9NUQ2)

Metabolites
CDP-DG(i-12:0/i-12:0); CDP-DG(i-14:0/i-24:0); CL(i-12:0/i-12:0/i-14:0/i-24:0); Coenzyme A; Cytidine monophosphate; Cytidine triphosphate; Dihydroxyacetone phosphate; Glycerol 3-phosphate; Hydrogen Ion; Isododecanoyl-CoA; LPA(i-12:0/0:0); NAD; NADH; PA(i-12:0/i-12:0); PG(i-12:0/i-12:0); PGP(i-12:0/i-12:0); Phosphate; Pyrophosphate; Water

References
PMID 16678169, PMID 21173190, PMID 22409430, PMID 18238778, PMID 16460752, PMID 24549054, PMID 7772607, PMID 14702039, PMID 17974005